Vitamin B6 metabolism in an organism that the file does not name
Subsystem of halo_keggmodel_1 (Halo-GEM), a genome-scale metabolic model of an organism that the file does not name. It holds 13 reactions and 14 genes.

1. Pyridoxamine-5'-phosphate:oxygen oxidoreductase (deaminating), EC 1.4.3.5
   H2O + Oxygen + Pyridoxamine phosphate ⇌ Ammonia + Pyridoxal phosphate + Hydrogen peroxide  (system)
   Genes: g3844
   Note: Included by getKEGGModelFromOrganism (using HMMs)

2. Pyridoxine 5-phosphate:oxygen oxidoreductase, EC 1.4.3.5
   Oxygen + Pyridoxine phosphate ⇌ Pyridoxal phosphate + Hydrogen peroxide  (system)
   Genes: g3844
   Note: Included by getKEGGModelFromOrganism (using HMMs)

3. Pyridoxine:NADP+ 4-oxidoreductase, EC 1.1.1.65
   NADP+ + Pyridoxine ⇌ NADPH + H+ + Pyridoxal  (system)
   Genes: g2940 or g3833 or g2328 or g3432
   Note: Included by getKEGGModelFromOrganism (using HMMs)

4. Pyridoxamine:oxygen oxidoreductase (deaminating), EC 1.4.3.5
   H2O + Oxygen + Pyridoxamine ⇌ Ammonia + Hydrogen peroxide + Pyridoxal  (system)
   Genes: g3844
   Note: Included by getKEGGModelFromOrganism (using HMMs)

5. pyridoxine:oxygen oxidoreductase (deaminating), EC 1.1.3.12, 1.4.3.5
   Oxygen + Pyridoxine ⇌ Hydrogen peroxide + Pyridoxal  (system)
   Genes: g3844
   Note: Included by getKEGGModelFromOrganism (using HMMs)

6. D-erythrose 4-phosphate:NAD+ oxidoreductase, EC 1.2.1.72
   H2O + NAD+ + D-Erythrose 4-phosphate ⇌ NADH + H+ + 4-Phospho-D-erythronate  (system)
   Genes: g3401 or g3270 or g1979
   Note: Included by getKEGGModelFromOrganism (using HMMs)

7. 4-phospho-D-erythronate:NAD+ 2-oxidoreductase, EC 1.1.1.290
   NAD+ + 4-Phospho-D-erythronate ⇌ NADH + H+ + 2-Oxo-3-hydroxy-4-phosphobutanoate  (system)
   Genes: g3099
   Note: Included by getKEGGModelFromOrganism (using HMMs)

8. O-Phospho-4-hydroxy-L-threonine:2-oxoglutarate aminotransferase, EC 2.6.1.52
   2-Oxoglutarate + O-Phospho-4-hydroxy-L-threonine ⇌ L-Glutamate + 2-Oxo-3-hydroxy-4-phosphobutanoate  (system)
   Genes: g0040
   Note: Included by getKEGGModelFromOrganism (using HMMs)

9. O-Phospho-4-hydroxy-L-threonine phospho-lyase (adding water), EC 4.2.3.1
   H2O + O-Phospho-4-hydroxy-L-threonine → Orthophosphate + 4-Hydroxy-L-threonine  (system)
   Genes: g2406
   Note: Included by getKEGGModelFromOrganism (using HMMs)

10. NAD-dependent threonine 4-phosphate dehydrogenase, EC 1.1.1.262
   NAD+ + O-Phospho-4-hydroxy-L-threonine ⇌ NADH + H+ + 2-Amino-3-oxo-4-phosphonooxybutyrate  (system)
   Genes: g0987
   Note: Included by getKEGGModelFromOrganism (using HMMs)

11. rxn05116, EC 1.1.1.262
   2-Amino-3-oxo-4-phosphonooxybutyrate ⇌ CO2 + 3-Amino-2-oxopropyl phosphate  (system)
   Genes: g0987
   Note: Included by getKEGGModelFromOrganism (using HMMs). Spontaneous reaction

12. pyridoxine 5'-phosphate synthase, EC 2.6.99.2
   1-Deoxy-D-xylulose 5-phosphate + 3-Amino-2-oxopropyl phosphate ⇌ 2 H2O + Orthophosphate + Pyridoxine phosphate  (system)
   Genes: g0277
   Note: Included by getKEGGModelFromOrganism (using HMMs)

13. D-ribulose 5-phosphate,D-glyceraldehyde 3-phosphate pyridoxal 5'-phosphate-lyase, EC 4.3.3.6
   L-Glutamine + D-Glyceraldehyde 3-phosphate + D-Ribulose 5-phosphate → 3 H2O + Orthophosphate + Pyridoxal phosphate + L-Glutamate  (system)
   Genes: g0081
   Note: Included by getKEGGModelFromOrganism (using HMMs)